Halomonas_elongata_ModelV4 (EnuhBlaise/Halomonas-elongata-Genome-Scale-Model): genome-scale metabolic model of Halomonas elongata
File Halomonas_elongata_ModelV4.xml in the GitHub repository EnuhBlaise/Halomonas-elongata-Genome-Scale-Model.
Description: This model was built with CarveMe version 1.4.1

The model has 2308 reactions, 1531 metabolites and 1235 genes. Metabolites by compartment: cytosol 958, periplasm 311, extracellular space 262.
The model file names no subsystems; reactions are grouped by the subsystem or pathway that their identifiers have in BiGG, VMH, KEGG or MetaCyc, so a group may be only a fragment of its pathway.

Subsystems (reactions, genes):
- Exchange and demand reactions: 260, 0
- Transport, Inner Membrane: 227, 177
- Glycerophospholipid metabolism: 175, 24
- Transport, Outer Membrane Porin: 175, 7
- Cofactor and Prosthetic Group Biosynthesis: 146, 143
- Cell Envelope Biosynthesis: 114, 51
- Transport: 111, 170
- Alternate Carbon Metabolism: 101, 93
- Nucleotide Salvage Pathway: 101, 64
- Membrane Lipid Metabolism: 57, 31
- Inorganic Ion Transport and Metabolism: 51, 56
- Transport, Outer Membrane: 46, 19
- Transport, extracellular: 44, 50
- Lipopolysaccharide Biosynthesis / Recycling: 39, 25
- Arginine and proline metabolism: 37, 42
- Oxidative Phosphorylation: 35, 58
- Murein Recycling: 31, 23
- PHAs Metabolism: 24, 2
- Valine, leucine, and isoleucine metabolism: 21, 23
- Reactions with no subsystem: 21, 12
- Aromatic Compounds Degradation, B Ketoadipate pathway: 20, 18
- Purine and Pyrimidine Biosynthesis: 20, 24
- Methionine Metabolism: 20, 17
- Tyrosine, Tryptophan, and Phenylalanine Metabolism: 19, 27
- Lysine metabolism: 16, 13
- Glycolysis / Gluconeogenesis: 16, 26
- Fatty acid synthesis: 15, 4
- Fatty Acid Metabolism: 15, 5
- Histidine metabolism: 14, 18
- Nitrogen metabolism: 13, 11
- Citric Acid Cycle: 13, 20
- Cysteine Metabolism: 13, 20
- Folate Metabolism: 13, 22
- Threonine and Lysine Metabolism: 13, 15
- Carbohydrates and related molecules: 12, 9
- Pentose phosphate pathway: 11, 15
- Murein Biosynthesis: 11, 9
- Glycine and Serine Metabolism: 10, 17
- Alanine and Aspartate Metabolism: 9, 13
- Membrane Metabolism: 9, 1
- 4 hydroxyphenylacetate catabolism: 8, 9
- Pyruvate metabolism: 8, 12
- Glycine, serine and threonine metabolism: 8, 6
- Valine, leucine and isoleucine degradation: 7, 5
- Anaplerotic Reactions: 7, 9
- Lipids: 6, 3
- Glutamate metabolism: 6, 11
- Tyrosine metabolism: 5, 5
- Aromatic Compound degradation: 5, 2
- Butanoate metabolism: 4, 3
- Methylglyoxal Metabolism: 4, 9
- Amino acids and related molecules: 4, 3
- NAD Metabolism: 4, 2
- Glycolysis: 3, 3
- Aromatic Acid Breakdown: 3, 5
- Fatty Acid Degradation: 3, 4
- Vitamins and Cofactor Biosynthesis: 3, 3
- Propanoate metabolism: 3, 5
- TCA cycle: 3, 4
- Amino Acid Metabolism: 3, 4
- Glycerolipid metabolism: 3, 8
- Sulfur metabolism: 3, 5
- ATP-driven transport: 3, 12
- Transport, ABC system: 3, 11
- Nucleotides: 3, 3
- Folate biosynthesis: 3, 3
- Fatty acid activation: 3, 2
- Energy Metabolism: 3, 2
- Phosphate and sulfur: 3, 1
- Central Metabolism: 3, 9
- Glyoxylate Metabolism: 3, 3
- Glyoxylate and dicarboxylate metabolism: 3, 8
- Glycine, serine, alanine, and threonine metabolism: 3, 2
- Pentose and glucuronate interconversions: 3, 2
- Redox Metabolism: 2, 5
- Alternate Carbon and Nitrogen source, Amines and Polyamines Metabolism: 2, 3
- Other Amino Acid Metabolism: 2, 1
- cyanophycin metabolism: 2, 2
- Pyrimidine catabolism: 2, 1
- Riboflavin metabolism: 2, 4
- Membrane bioenergetics: 2, 2
- Galactose metabolism: 2, 0
- Starch and sucrose metabolism: 2, 1
- Fructose and mannose metabolism: 2, 1
- Oxidoreduction of electron transfer metabolites: 2, 2
- Biomass and maintenance functions: 2, 3
- Gluconeogenesis: 2, 2
- Benzoate degradation: 1, 2
- Urea cycle and metabolism of amino groups: 1, 2
- Aminosugars metabolism: 1, 0
- Alternate Carbon, Butanediol Metabolism: 1, 1
- Purine metabolism (De novo): 1, 1
- IMP Biosynthesis: 1, 2
- Purine metabolism: 1, 2
- Other function: 1, 1
- Putative Transporters: 1, 1
- Pyrimidine metabolism: 1, 1
- Tetrahydrobiopterin: 1, 1
- Methane metabolism: 1, 5
- Iron uptake and metabolism: 1, 1
- One carbon pool by folate: 1, 1
- Glutathione metabolism: 1, 2
- Terpenoid backbone biosynthesis: 1, 2
- Fatty acid elongation: 1, 2
- Channel-type facilitator: 1, 6
- Anaplerotic Pathway: 1, 1
- Nucleotide Metabolism: 1, 1
- Polyprenyl Metabolism: 1, 1
- 1 2 Propanediol Catabolism: 1, 1
- Inositol Metabolism: 1, 1
- Wood Ljungadhl Pathway: 1, 2
- Nicotinate and nicotinamide metabolism: 1, 1
- Other: 1, 0
- Nitrite metabolism: 1, 1
- ORN transport: 1, 5
- Photorespiration/Glyoxylate Degredation: 1, 1
- Homogentisate Pathway: 1, 1
- Respiration: 1, 1
- Vitamin B6 metabolism: 1, 2
- Pyridoxine Metabolism: 1, 1
- Raffinose Metabolism: 1, 1
- Alternate Carbon source: 1, 1
- Secondary transporters: 1, 1
- SUCC transport: 1, 1
- Cofactor and Prosthetic Group Metabolism: 1, 4
- Thiamine metabolism: 1, 2
- Tryptophan metabolism: 1, 4
- Aminosugar metabolism: 1, 0
- UREA CYCLE: 1, 7
- Nucleotides and nucleic acids: 1, 4
- PHB byosynthesis: 1, 0
- Alternate Carbon and Nitrogen source, Ectoine Metabolism: 1, 0

Biomass reaction Biomass reaction: 0.000215957 10-Formyltetrahydrofolate + 0.497466 L-Alanine + 0.000215957 S-Adenosyl-L-methionine + 0.286451 L-Arginine + 0.233442 L-Asparagine + 0.233442 L-Aspartate + 52.4155 ATP + 0.00504062 Calcium + 0.00504062 Chloride + 0.000557809 Coenzyme A + 9.68419e-05 Co2+ + 0.129292 CTP + 0.000686609 Cu2+ + 0.0886878 L-Cysteine + 0.0253397 DATP + 0.0261638 DCTP + 0.0261638 DGTP + 0.0253397 DTTP + 0.000215957 Flavin adenine dinucleotide oxidized + 0.00650293 Fe2+ + 0.00756142 Fe3+ + 0.254849 L-Glutamine + 0.254849 L-Glutamate + 0.59329 Glycine + 0.208303 GTP + 47.0666 H2O + 0.0917461 L-Histidine + 0.281354 L-Isoleucine + 0.189029 Potassium + 0.436303 L-Leucine + 0.332324 L-Lysine + 0.148832 L-Methionine + 0.00840103 Magnesium + 0.000215957 5,10-Methylenetetrahydrofolate + 0.000669178 Mn2+ + 9.68419e-05 Menaquinol 8 + 0.00177318 Nicotinamide adenine dinucleotide + 0.000432883 Nicotinamide adenine dinucleotide phosphate + 0.179414 L-Phenylalanine + 0.214074 L-Proline + 0.000215957 Pyridoxal 5'-phosphate + 0.000215957 Riboflavin + 0.208977 L-Serine + 0.004201 Sulfate + 0.000215957 5,6,7,8-Tetrahydrofolate + 0.000215957 Thiamine diphosphate + 0.245675 L-Threonine + 0.0550478 L-Tryptophan + 0.133541 L-Tyrosine + 0.0968419 Undecaprenyl-diphospho-N-acetylmuramoyl-(N-acetylglucosamine)-L-ala-D-glu-meso-2,6-diaminopimeloyl-D-ala-D-ala + 0.139553 UTP + 0.409798 L-Valine + 0.000330231 Zinc => 52.2462 ADP + 52.2462 H+ + 52.242 Phosphate + 0.749462 Diphosphate